Metabolic pathways - Callorhinchus milii (elephant shark) (part 6 of 12)
KEGG pathway cmk01100
Organism: Callorhinchus milii (elephant shark) (Eukaryotes > Animals > other Vertebrates > Cartilaginous fishes)
Projected from a reference pathway through KEGG orthologs, so not all of it need apply to this organism.

Malonate semialdehyde pathway, propanoyl-CoA => acetyl-CoA (module M00013, partly present)
5) 3-Oxopropanoate <=> Acetyl-CoA. 3-Oxopropanoate + CoA + NAD+ <=> Acetyl-CoA + CO2 + NADH + H+ (R00705, EC 1.2.1.18, 1.2.1.27). Catalysed by malonate-semialdehyde dehydrogenase (acetylating) / methylmalonate-semialdehyde dehydrogenase: aldh6a1 (103186796). Alternatively: 3-Oxopropanoate + CoA + NADP+ <=> Acetyl-CoA + CO2 + NADPH + H+ (R00706, EC 1.2.1.18). Catalysed by malonate-semialdehyde dehydrogenase (acetylating) / methylmalonate-semialdehyde dehydrogenase: aldh6a1.

C5 isoprenoid biosynthesis, mevalonate pathway (module M00095, partly present)
1) Acetyl-CoA <=> Acetoacetyl-CoA. Reaction R00238 (103178593, acat1, 103191217, 121848070, acaa2, hadhb, acaa1), as in step 28 of module M00087.
2) Acetoacetyl-CoA + Acetyl-CoA <=> (S)-3-Hydroxy-3-methylglutaryl-CoA. (S)-3-Hydroxy-3-methylglutaryl-CoA + CoA <=> Acetyl-CoA + H2O + Acetoacetyl-CoA (R01978, EC 2.3.3.10). Catalysed by hydroxymethylglutaryl-CoA synthase: hmgcs1 (103173382).
3) (S)-3-Hydroxy-3-methylglutaryl-CoA <=> (R)-Mevalonate. (R)-Mevalonate + CoA + 2 NADP+ <=> (S)-3-Hydroxy-3-methylglutaryl-CoA + 2 NADPH + 2 H+ (R02082, EC 1.1.1.34). Catalysed by hydroxymethylglutaryl-CoA reductase (NADPH): hmgcra (103186373).
4) (R)-Mevalonate <=> (R)-5-Phosphomevalonate. ATP + (R)-Mevalonate <=> ADP + (R)-5-Phosphomevalonate (R02245, EC 2.7.1.36). Catalysed by mevalonate kinase: mvk (103184027).
5) (R)-5-Phosphomevalonate <=> (R)-5-Diphosphomevalonate. Reaction R03245. No gene is listed for this step.
6) (R)-5-Diphosphomevalonate <=> Isopentenyl diphosphate. ATP + (R)-5-Diphosphomevalonate <=> ADP + Orthophosphate + Isopentenyl diphosphate + CO2 (R01121, EC 4.1.1.33). Catalysed by diphosphomevalonate decarboxylase: mvda (103175996).
7) Isopentenyl diphosphate <=> Dimethylallyl diphosphate (R01123, EC 5.3.3.2). Catalysed by isopentenyl-diphosphate Delta-isomerase: idi1 (103183617).

Heme biosynthesis, bacteria, glutamyl-tRNA => coproporphyrin III => heme (module M00926, partly present)
1) L-Glutamyl-tRNA(Glu) <=> (S)-4-Amino-5-oxopentanoate. Reaction R04109. No gene is listed for this step.
2) (S)-4-Amino-5-oxopentanoate <=> 5-Aminolevulinate. Reaction R02272. No gene is listed for this step.
3) 5-Aminolevulinate <=> Porphobilinogen. Reaction R00036 (alad), as in step 2 of module M00868.
4) Porphobilinogen <=> Hydroxymethylbilane. Reaction R00084 (103190927), as in step 3 of module M00868.
5) Hydroxymethylbilane <=> Uroporphyrinogen III. Reaction R03165 (uros), as in step 4 of module M00868.
6) Uroporphyrinogen III <=> Coproporphyrinogen III. Reaction R03197 (urod), as in step 5 of module M00868.
7) Coproporphyrinogen III <=> Coproporphyrin III. Coproporphyrinogen III + 3 Oxygen <=> Coproporphyrin III + 3 Hydrogen peroxide (R04178, EC 1.3.3.15). Catalysed by protoporphyrinogen/coproporphyrinogen III oxidase: ppox.
8) Coproporphyrin III <=> Fe-coproporphyrin III. Fe-coproporphyrin III + 2 H+ <=> Coproporphyrin III + Fe2+ (R11329, EC 4.99.1.9). Catalysed by protoporphyrin/coproporphyrin ferrochelatase: fech.
9) Fe-coproporphyrin III <=> Heme. Reaction R11522. No gene is listed for this step.

C19-Steroid hormone biosynthesis (androgen backdoor pathway), pregnenolone => androsterone => dihydrotestosterone (module M00977, partly present)
1) Pregnenolone <=> 17alpha-Hydroxypregnenolone. Reaction R03783 (cyp17a1), as in step 1 of module M00110.
2) 17alpha-Hydroxypregnenolone <=> 17alpha-Hydroxyprogesterone. 17alpha-Hydroxypregnenolone + NAD+ <=> 17alpha-Hydroxyprogesterone + NADH + H+ (R03327, EC 1.1.1.145, 5.3.3.1). Catalysed by 3beta-hydroxy-Delta5-steroid dehydrogenase / steroid Delta-isomerase: hsd3b1, 121852133.
3) 17alpha-Hydroxyprogesterone <=> 5alpha-Pregnan-17alpha-ol-3,20-dione. 5alpha-Pregnan-17alpha-ol-3,20-dione + NADP+ <=> 17alpha-Hydroxyprogesterone + NADPH + H+ (R13215, EC 1.3.1.22). Catalysed by 3-oxo-5-alpha-steroid 4-dehydrogenase 1: srd5a1.
4) 5alpha-Pregnan-17alpha-ol-3,20-dione <=> 5alpha-Pregnane-3alpha,17alpha-diol-20-one. Reaction R13216 or R13217. No gene is listed for this step.
5) 5alpha-Pregnane-3alpha,17alpha-diol-20-one <=> Androsterone. 5alpha-Pregnane-3alpha,17alpha-diol-20-one + [Reduced NADPH---hemoprotein reductase] + Oxygen <=> Androsterone + Acetate + [Oxidized NADPH---hemoprotein reductase] + H2O (R13218, EC 1.14.14.32). Catalysed by steroid 17alpha-monooxygenase / 17alpha-hydroxyprogesterone deacetylase: cyp17a1.
6) Androsterone <=> Androstan-3alpha,17beta-diol. Androsterone + NADPH + H+ <=> Androstan-3alpha,17beta-diol + NADP+ (R13219, EC 1.1.1.64). Catalysed by testosterone 17beta-dehydrogenase (NADP+): hsd17b3.
7) Androstan-3alpha,17beta-diol <=> Dihydrotestosterone. Androstan-3alpha,17beta-diol + NAD+ <=> Dihydrotestosterone + NADH + H+ (R04330, EC 1.1.1.-). Catalysed by 11-cis-retinol dehydrogenase / 3alpha-hydroxysteroid dehydrogenase: rdh5 (103180707); retinol dehydrogenase / 3alpha-hydroxysteroid dehydrogenase: 103176388.

O-glycan biosynthesis, mucin type core (module M00056, partly present)
1) [Protein]-L-serine + UDP-N-acetyl-D-galactosamine <=> Tn antigen. UDP-N-acetyl-D-galactosamine + [Protein]-L-serine <=> UDP + Tn antigen (R05907, EC 2.4.1.41). Catalysed by polypeptide N-acetylgalactosaminyltransferase: 103175071, galnt3 (103176360), galnt13 (103176411), 103176570, galnt16 (103178463), 103178486, galnt7 (103180231), galntl6 (103180232), galnt1 (103181177), 103181277, galnt14 (103181644), 103183707, galnt9 (103183979), galnt4 (103186345), galnt12 (103186346), 103186358, galnt17 (103188453), galnt2 (103189148), galnt11 (103189432), 103189984.
2) Tn antigen <=> Thomsen-Friedenreich antigen. UDP-D-galactose + Tn antigen <=> UDP + Thomsen-Friedenreich antigen (R05908, EC 2.4.1.122). Catalysed by glycoprotein-N-acetylgalactosamine 3-beta-galactosyltransferase: c1galt1lb (103173764), 103183841, c1galt1a (103185987); C1GALT1-specific chaperone 1: c1galt1c1 (103178564).
3) Thomsen-Friedenreich antigen <=> (Gal)1 (GalNAc)1 (GlcNAc)1 (Ser/Thr)1. UDP-N-acetyl-D-glucosamine + Thomsen-Friedenreich antigen <=> UDP + G00025 (R05912, EC 2.4.1.102). Catalysed by beta-1,3-galactosyl-O-glycosyl-glycoprotein beta-1,6-N-acetylglucosaminyltransferase: 103186097, 103188128; N-acetylglucosaminyltransferase 3, mucin type: 103188734; beta-1,6-N-acetylglucosaminyltransferase 4: 103186370.
4) From the product of step 1: Tn antigen <=> (GalNAc)1 (GlcNAc)1 (Ser/Thr)1. Reaction R05909. No gene is listed for this step.
5) (GalNAc)1 (GlcNAc)1 (Ser/Thr)1 <=> (GalNAc)1 (GlcNAc)2 (Ser/Thr)1. UDP-N-acetyl-D-glucosamine + G00028 <=> UDP + G00029 (R05915, EC 2.4.1.148). Catalysed by N-acetylglucosaminyltransferase 3, mucin type: 103188734.
6) From the product of step 1: Tn antigen <=> (GalNAc)1 (GlcNAc)1 (Ser/Thr)1. UDP-N-acetyl-D-glucosamine + Tn antigen <=> UDP + G00031 (R05910, EC 2.4.1.102). Catalysed by beta-1,3-galactosyl-O-glycosyl-glycoprotein beta-1,6-N-acetylglucosaminyltransferase: 103186097, 103188128.

Lipoic acid biosynthesis, plants and bacteria, octanoyl-ACP => dihydrolipoyl-E2/H (module M00881, partly present)
1) Octanoyl-[acp] <=> [Lipoyl-carrier protein E2]-N6-octanoyl-L-lysine. Octanoyl-[acp] + Lipoyl-carrier protein E2 <=> [Lipoyl-carrier protein E2]-N6-octanoyl-L-lysine + Acyl-carrier protein (R12427, EC 2.3.1.181). Catalysed by lipoyltransferase 1: lipt1.
2) [Lipoyl-carrier protein E2]-N6-octanoyl-L-lysine <=> Enzyme N6-(dihydrolipoyl)lysine. [Lipoyl-carrier protein E2]-N6-octanoyl-L-lysine + [Fe-S] cluster scaffold protein carrying a [4Fe-4S]2+ cluster + 2 S-Adenosyl-L-methionine + 2 Reduced [2Fe-2S] ferredoxin + 8 H+ <=> Enzyme N6-(dihydrolipoyl)lysine + [Fe-S] cluster scaffold protein + 2 Hydrogen sulfide + 4 Fe2+ + 2 L-Methionine + 2 5'-Deoxyadenosine + 2 Oxidized [2Fe-2S] ferredoxin (R12423, EC 2.8.1.8). Catalysed by lipoyl synthase: lias.
3) From the substrate of step 1: Octanoyl-[acp] <=> [Glycine cleavage system H]-N6-octanoyl-L-lysine. Reaction R12428 (lipt2), as in step 1 of module M00883.
4) [Glycine cleavage system H]-N6-octanoyl-L-lysine <=> Dihydrolipoylprotein. Reaction R12424 (lias), as in step 2 of module M00883.

Betaine degradation, bacteria, betaine => pyruvate (module M00975, partly present)
1) Betaine <=> N,N-Dimethylglycine. Reaction R13016. No gene is listed for this step.
2) N,N-Dimethylglycine <=> Sarcosine. Reaction R01565 (dmgdh), as in step 2 of module M00974.
3) Sarcosine <=> Glycine. Sarcosine + H2O + Oxygen <=> Glycine + Formaldehyde + Hydrogen peroxide (R00610, EC 1.5.3.1). Catalysed by sarcosine oxidase / L-pipecolate oxidase: pipox (103183351).
4) Glycine <=> L-Serine. Reaction R00945 (shmt2, shmt1), as in step 1 of module M00141.
5) L-Serine <=> Pyruvate. L-Serine <=> Pyruvate + Ammonia (R00220, EC 4.3.1.17, 4.3.1.19). Catalysed by threonine dehydratase: 103182722; L-serine/L-threonine ammonia-lyase: sdsl (103184369).

C21-Steroid hormone biosynthesis, progesterone => cortisol/cortisone (module M00109, partly present)
1) Progesterone <=> 17alpha-Hydroxyprogesterone. Progesterone + [Reduced NADPH---hemoprotein reductase] + Oxygen <=> 17alpha-Hydroxyprogesterone + [Oxidized NADPH---hemoprotein reductase] + H2O (R02211, EC 1.14.14.19). Catalysed by steroid 17alpha-monooxygenase / 17alpha-hydroxyprogesterone deacetylase: cyp17a1.
2) 17alpha-Hydroxyprogesterone <=> 11-Deoxycortisol. Reaction R03326. No gene is listed for this step.
3) 11-Deoxycortisol <=> Cortisol. Reaction R02843. No gene is listed for this step.
4) Cortisol <=> Cortisone. Cortisol + NAD+ <=> Cortisone + NADH + H+ (R02834, EC 1.1.1.-). Catalysed by corticosteroid 11-beta-dehydrogenase isozyme 2: 103190838. Alternatively: Cortisol + NADP+ <=> Cortisone + NADPH + H+ (R02836, EC 1.1.1.146). Catalysed by corticosteroid 11-beta-dehydrogenase isozyme 1: hsd11b1la (103181944), 103182506.

C10-C20 isoprenoid biosynthesis, bacteria (module M00364, partly present)
1) Dimethylallyl diphosphate + Isopentenyl diphosphate <=> Geranyl diphosphate. Dimethylallyl diphosphate + Isopentenyl diphosphate <=> Diphosphate + Geranyl diphosphate (R01658, EC 2.5.1.1). Catalysed by geranylgeranyl diphosphate synthase, type III: ggps1 (103178877).
2) Geranyl diphosphate + Isopentenyl diphosphate <=> trans,trans-Farnesyl diphosphate. Geranyl diphosphate + Isopentenyl diphosphate <=> Diphosphate + trans,trans-Farnesyl diphosphate (R02003, EC 2.5.1.10). Catalysed by geranylgeranyl diphosphate synthase, type III: ggps1.
3) trans,trans-Farnesyl diphosphate + Isopentenyl diphosphate <=> Geranylgeranyl diphosphate. trans,trans-Farnesyl diphosphate + Isopentenyl diphosphate <=> Diphosphate + Geranylgeranyl diphosphate (R02061, EC 2.5.1.29). Catalysed by geranylgeranyl diphosphate synthase, type III: ggps1.

Adenine ribonucleotide biosynthesis, IMP => ADP,ATP (module M00049, partly present)
1) IMP <=> N6-(1,2-Dicarboxyethyl)-AMP. GTP + IMP + L-Aspartate <=> GDP + Orthophosphate + N6-(1,2-Dicarboxyethyl)-AMP (R01135, EC 6.3.4.4). Catalysed by adenylosuccinate synthase: 103173731, adss1 (103175287), adss2 (103181788).
2) N6-(1,2-Dicarboxyethyl)-AMP <=> AMP. Reaction R01083. No gene is listed for this step.
3) AMP => ADP. ATP + AMP <=> 2 ADP (R00127, EC 2.7.4.3). Catalysed by adenylate kinase: ak5 (103174728), ak8 (103184621), ak1 (103184649), ak2 (103185657), ak7b (103186788); adenylate kinase: ak6 (103182688); adenylate/nucleoside-diphosphate kinase: ak9. Alternatively: Nucleoside triphosphate + AMP <=> NDP + ADP (R00333, EC 2.7.4.10). Catalysed by nucleoside-triphosphate--adenylate kinase: ak3 (103191334).
4) ADP <=> ATP. ATP + NDP <=> ADP + Nucleoside triphosphate (R00331, EC 2.7.4.6). Catalysed by nucleoside-diphosphate kinase: nme6, nme7, nme4, nme3, 103188966; adenylate/nucleoside-diphosphate kinase: ak9.

Glycosaminoglycan biosynthesis, linkage tetrasaccharide (module M00057, partly present)
1) [Protein]-L-serine <=> (Xyl)1 (Ser)1. UDP-D-xylose + [Protein]-L-serine <=> UDP + G00154 (R05925, EC 2.4.2.26). Catalysed by protein xylosyltransferase: xylt2 (103175642), xylt1 (103178860).
2) (Xyl)1 (Ser)1 <=> (Gal)1 (Xyl)1 (Ser)1. Reaction R05926. No gene is listed for this step.
3) (Gal)1 (Xyl)1 (Ser)1 <=> (Gal)2 (Xyl)1 (Ser)1. UDP-D-galactose + G00155 <=> UDP + G00156 (R05927, EC 2.4.1.134). Catalysed by galactosylxylosylprotein 3-beta-galactosyltransferase: b3galt6 (103187433).
4) (Gal)2 (Xyl)1 (Ser)1 <=> (Gal)2 (GlcA)1 (Xyl)1 (Ser)1. UDP-D-glucuronate + G00156 <=> UDP + G00157 (R05928, EC 2.4.1.135). Catalysed by galactosylgalactosylxylosylprotein 3-beta-glucuronosyltransferase 3: b3gat3 (103171591).

Proline metabolism (module M00972, partly present)
1) L-Ornithine <=> L-Glutamate 5-semialdehyde. L-Ornithine + 2-Oxoglutarate <=> L-Glutamate 5-semialdehyde + L-Glutamate (R00667, EC 2.6.1.13). Catalysed by ornithine--oxo-acid transaminase: oat (103185443).
2) L-Glutamate 5-semialdehyde <=> (S)-1-Pyrroline-5-carboxylate. L-Glutamate 5-semialdehyde <=> (S)-1-Pyrroline-5-carboxylate + H2O (R03314). Non-enzymatic.
3) (S)-1-Pyrroline-5-carboxylate <=> L-Proline. L-Proline + NAD+ <=> (S)-1-Pyrroline-5-carboxylate + NADH + H+ (R01248, EC 1.5.1.2). Catalysed by pyrroline-5-carboxylate reductase: pycr1a. Alternatively: Reaction R01251 (pycr1a), as in step 4 of module M00015.
4) L-Proline <=> (S)-1-Pyrroline-5-carboxylate. Reaction R01253. No gene is listed for this step.

Serine biosynthesis, glycerate-3P => serine (module M00020, partly present)
1) 3-Phospho-D-glycerate <=> 3-Phosphonooxypyruvate. Reaction R01513. No gene is listed for this step.
2) 3-Phosphonooxypyruvate <=> O-Phospho-L-serine. O-Phospho-L-serine + 2-Oxoglutarate <=> 3-Phosphonooxypyruvate + L-Glutamate (R04173, EC 2.6.1.52). Catalysed by phosphoserine aminotransferase: 103179542, psat1 (103186090).
3) O-Phospho-L-serine <=> L-Serine. O-Phospho-L-serine + H2O <=> L-Serine + Orthophosphate (R00582, EC 3.1.3.3). Catalysed by phosphoserine phosphatase: psph (103188447).

Phosphatidylethanolamine (PE) biosynthesis, PA => PS => PE (module M00093, partly present)
1) Phosphatidate <=> CDP-diacylglycerol. CTP + Phosphatidate <=> Diphosphate + CDP-diacylglycerol (R01799, EC 2.7.7.41). Catalysed by phosphatidate cytidylyltransferase: cds1 (103180872).
2) CDP-diacylglycerol <=> Phosphatidylserine. Reaction R01800. No gene is listed for this step.
3) Phosphatidylserine <=> Phosphatidylethanolamine. Phosphatidylserine <=> Phosphatidylethanolamine + CO2 (R02055, EC 4.1.1.65). Catalysed by phosphatidylserine decarboxylase: pisd (103190198).

UDP-GlcA biosynthesis, myo-inositol => GlcA => UDP-GlcA (module M00994, partly present)
1) myo-Inositol <=> D-Glucuronate. myo-Inositol + Oxygen <=> D-Glucuronate + H2O (R01184, EC 1.13.99.1). Catalysed by inositol oxygenase: miox (103190008).
2) D-Glucuronate <=> D-Glucuronate 1-phosphate. ATP + D-Glucuronate <=> ADP + D-Glucuronate 1-phosphate (R01476, EC 2.7.1.43). Catalysed by glucuronokinase: gkup (103190789).
3) D-Glucuronate 1-phosphate <=> UDP-glucuronate. Reaction R01381. No gene is listed for this step.

Further reactions
* Obtusifoliol <=> 4alpha-Methyl-5alpha-ergosta-8,14,24(28)-trien-3beta-ol. Obtusifoliol + 3 [Reduced NADPH---hemoprotein reductase] + 3 Oxygen <=> 4alpha-Methyl-5alpha-ergosta-8,14,24(28)-trien-3beta-ol + Formate + 3 [Oxidized NADPH---hemoprotein reductase] + 4 H2O (R05731, EC 1.14.14.154). Catalysed by sterol 14alpha-demethylase: cyp51a1.
* Delta7-Avenasterol <=> 5-Dehydroavenasterol. Delta7-Avenasterol + 2 Ferrocytochrome b5 + Oxygen + 2 H+ <=> 5-Dehydroavenasterol + 2 Ferricytochrome b5 + 2 H2O (R07486, EC 1.14.19.20). Catalysed by Delta7-sterol 5-desaturase: 103190397, 121850762.
* 5-Dehydroavenasterol <=> Isofucosterol (R07487, EC 1.3.1.21). Catalysed by 7-dehydrocholesterol reductase: dhcr7.
* Isofucosterol <=> beta-Sitosterol. Isofucosterol + NADPH + H+ <=> beta-Sitosterol + NADP+ (R07488, EC 1.3.1.-). Catalysed by Delta24-sterol reductase: dhcr24.
* Episterol <=> 5-Dehydroepisterol. Episterol + 2 Ferrocytochrome b5 + Oxygen + 2 H+ <=> 5-Dehydroepisterol + 2 Ferricytochrome b5 + 2 H2O (R07491, EC 1.14.19.20). Catalysed by Delta7-sterol 5-desaturase: 103190397, 121850762.
* 5-Dehydroepisterol <=> 24-Methylenecholesterol (R07492, EC 1.3.1.21). Catalysed by 7-dehydrocholesterol reductase: dhcr7.
* 24-Methylenecholesterol <=> Campesterol. 24-Methylenecholesterol + NADPH + H+ <=> Campesterol + NADP+ (R07493, EC 1.3.1.-). Catalysed by Delta24-sterol reductase: dhcr24.
* (3S)-Citramalyl-CoA <=> Acetyl-CoA + Pyruvate (R00237, EC 4.1.3.25). Catalysed by (S)-citramalyl-CoA lyase: clybl (103186992).
* OPC8-CoA <=> trans-2-Enoyl-OPC8-CoA. OPC8-CoA + FAD <=> trans-2-Enoyl-OPC8-CoA + FADH2 (R07888, EC 1.3.3.6). Catalysed by acyl-CoA oxidase: acox1, acox3.
* 3-Oxo-OPC8-CoA <=> OPC6-CoA. OPC6-CoA + Acetyl-CoA <=> CoA + 3-Oxo-OPC8-CoA (R07891, EC 2.3.1.16). Catalysed by acetyl-CoA acyltransferase 1: acaa1.
* OPC6-CoA <=> trans-2-Enoyl-OPC6-CoA. OPC6-CoA + FAD <=> trans-2-Enoyl-OPC6-CoA + FADH2 (R07892, EC 1.3.3.6). Catalysed by acyl-CoA oxidase: acox1, acox3.
* 3-Oxo-OPC6-CoA <=> OPC4-CoA. OPC4-CoA + Acetyl-CoA <=> CoA + 3-Oxo-OPC6-CoA (R07895, EC 2.3.1.16). Catalysed by acetyl-CoA acyltransferase 1: acaa1.
* OPC4-CoA <=> trans-2-Enoyl-OPC4-CoA. OPC4-CoA + FAD <=> trans-2-Enoyl-OPC4-CoA + FADH2 (R07896, EC 1.3.3.6). Catalysed by acyl-CoA oxidase: acox1, acox3.
* 3-Oxo-OPC4-CoA <=> (+)-7-Isojasmonic acid CoA. (+)-7-Isojasmonic acid CoA + Acetyl-CoA <=> CoA + 3-Oxo-OPC4-CoA (R07899, EC 2.3.1.16). Catalysed by acetyl-CoA acyltransferase 1: acaa1.
* Pyruvate <=> Oxaloacetate. ATP + Pyruvate + HCO3- <=> ADP + Orthophosphate + Oxaloacetate (R00344, EC 6.4.1.1). Catalysed by pyruvate carboxylase: 103190321.
* Citrate <=> Acetyl-CoA. ATP + Citrate + CoA <=> ADP + Orthophosphate + Acetyl-CoA + Oxaloacetate (R00352, EC 2.3.3.8). Catalysed by ATP citrate (pro-S)-lyase: aclya (103185738).
* (2S)-Ethylmalonyl-CoA <=> (2R)-Ethylmalonyl-CoA (R09979, EC 5.1.99.1). Catalysed by methylmalonyl-CoA/ethylmalonyl-CoA epimerase: mcee.
* 2-Oxoglutarate <=> L-Glutamate. L-Glutamate + NADP+ + H2O <=> 2-Oxoglutarate + Ammonia + NADPH + H+ (R00248, EC 1.4.1.3). Catalysed by glutamate dehydrogenase (NAD(P)+): 103182301.
* Isopentenyl phosphate <=> Isopentenyl diphosphate. ATP + Isopentenyl phosphate <=> ADP + Isopentenyl diphosphate (R10093, EC 2.7.4.26). Catalysed by isopentenyl phosphate kinase: 103179096.
* 3-Methyl-2-oxobutanoic acid <=> L-Valine. L-Valine + 2-Oxoglutarate <=> 3-Methyl-2-oxobutanoic acid + L-Glutamate (R01214, EC 2.6.1.42). Catalysed by branched-chain amino acid aminotransferase: bcat1, bcat2.
* (S)-3-Methyl-2-oxopentanoic acid <=> L-Isoleucine. L-Isoleucine + 2-Oxoglutarate <=> (S)-3-Methyl-2-oxopentanoic acid + L-Glutamate (R02199, EC 2.6.1.42). Catalysed by branched-chain amino acid aminotransferase: bcat1, bcat2.
* D-Glycerate <=> 2-Phospho-D-glycerate. D-Glycerate + ATP <=> 2-Phospho-D-glycerate + ADP (R08572, EC 2.7.1.165). Catalysed by glycerate 2-kinase: glyctk (103176631).
* L-Glutamate <=> L-Glutamyl-tRNA(Glu). tRNA(Glu) + L-Glutamate + ATP <=> L-Glutamyl-tRNA(Glu) + Diphosphate + AMP (R05578, EC 6.1.1.17). Catalysed by glutamyl-tRNA synthetase: ears2 (103186626); bifunctional glutamyl/prolyl-tRNA synthetase: eprs1 (103185820).
* Malonyl-[acp] methyl ester <=> 3-Ketoglutaryl-[acp] methyl ester. Malonyl-[acp] methyl ester + Malonyl-[acyl-carrier protein] <=> 3-Ketoglutaryl-[acp] methyl ester + CO2 + Acyl-carrier protein (R10115, EC 2.3.1.179). Catalysed by 3-oxoacyl-[acyl-carrier-protein] synthase II: oxsm.
* Glutaryl-[acp] methyl ester <=> 3-Ketopimeloyl-[acp] methyl ester. Glutaryl-[acp] methyl ester + Malonyl-[acyl-carrier protein] <=> 3-Ketopimeloyl-[acp] methyl ester + CO2 + Acyl-carrier protein (R10119, EC 2.3.1.179). Catalysed by 3-oxoacyl-[acyl-carrier-protein] synthase II: oxsm.
* Dodecanoyl-[acyl-carrier protein] <=> Dodecanoic acid. Dodecanoyl-[acyl-carrier protein] + H2O <=> Acyl-carrier protein + Dodecanoic acid (R04014, EC 3.1.2.21). Catalysed by medium-chain acyl-[acyl-carrier-protein] hydrolase: olah (103181559).
* Uridine <=> alpha-D-Ribose 1-phosphate. Uridine + Orthophosphate <=> Uracil + alpha-D-Ribose 1-phosphate (R01876, EC 2.4.2.3). Catalysed by uridine phosphorylase: 103176259, upp2 (103176401).
* Riboflavin <=> FMN. ATP + Riboflavin <=> ADP + FMN (R00549, EC 2.7.1.26). Catalysed by riboflavin kinase: rfk (103182378).
* 5-Methoxy-2-methyl-3-(all-trans-polyprenyl)benzene-1,4-diol <=> 3-Demethylubiquinol. 5-Methoxy-2-methyl-3-(all-trans-polyprenyl)benzene-1,4-diol + Reduced acceptor + Oxygen <=> 3-Demethylubiquinol + Acceptor + H2O (R12067, EC 1.14.99.60). Catalysed by 3-demethoxyubiquinol 3-hydroxylase: coq7.
* L-Cystathionine <=> L-Homocysteine. L-Cystathionine + H2O <=> L-Homocysteine + Ammonia + Pyruvate (R01286, EC 4.4.1.13). Catalysed by kynurenine---oxoglutarate transaminase / cysteine-S-conjugate beta-lyase / glutamine---phenylpyruvate transaminase: kyat1 (103171755), 103174679.
* L-Homocysteine <=> L-Methionine. 5-Methyltetrahydrofolate + L-Homocysteine <=> Tetrahydrofolate + L-Methionine (R00946, EC 2.1.1.13). Catalysed by 5-methyltetrahydrofolate--homocysteine methyltransferase: 103178910, 121848584.
* Cob(II)yrinate a,c diamide <=> Adenosyl cobyrinate a,c diamide. 2 ATP + 2 Cob(II)yrinate a,c diamide + [Reduced NADPH---hemoprotein reductase] <=> 2 Triphosphate + 2 Adenosyl cobyrinate a,c diamide + [Oxidized NADPH---hemoprotein reductase] (R12184, EC 2.5.1.17). Catalysed by cob(I)alamin adenosyltransferase: mmab (103184026).
* 5-Carboxy-2-pentenoyl-CoA <=> (3S)-3-Hydroxyadipyl-CoA. 5-Carboxy-2-pentenoyl-CoA + H2O <=> (3S)-3-Hydroxyadipyl-CoA (R06942, EC 4.2.1.17). Catalysed by enoyl-CoA hydratase: echs1; enoyl-CoA hydratase / long-chain 3-hydroxyacyl-CoA dehydrogenase: 103183149.
* (3S)-3-Hydroxyadipyl-CoA <=> 3-Oxoadipyl-CoA. (3S)-3-Hydroxyadipyl-CoA + NAD+ <=> 3-Oxoadipyl-CoA + NADH + H+ (R06941, EC 1.1.1.35). Catalysed by 3-hydroxyacyl-CoA dehydrogenase: hadh.
* D-Fructose 6-phosphate <=> D-Mannose 6-phosphate. D-Mannose 6-phosphate <=> D-Fructose 6-phosphate (R00772, EC 5.3.1.8). Catalysed by mannose-6-phosphate isomerase: mpi (103188220).
* Oxaloacetate <=> L-Aspartate. L-Aspartate + 2-Oxoglutarate <=> Oxaloacetate + L-Glutamate (R00355, EC 2.6.1.1). Catalysed by aspartate aminotransferase, cytoplasmic: got1; aspartate aminotransferase, mitochondrial: got2a.
* Pyruvate <=> L-Alanine. L-Alanine + 2-Oxoglutarate <=> Pyruvate + L-Glutamate (R00258, EC 2.6.1.2). Catalysed by alanine transaminase: gpt2 (103176062), 103179678, 103179740.
* L-Glutamate <=> N-Acetyl-L-glutamate. Acetyl-CoA + L-Glutamate <=> CoA + N-Acetyl-L-glutamate (R00259, EC 2.3.1.1). Catalysed by N-acetylglutamate synthase: nags (103183775).
* 7,8-Dihydroneopterin 3'-triphosphate <=> 6-Carboxy-5,6,7,8-tetrahydropterin. 7,8-Dihydroneopterin 3'-triphosphate + H2O <=> 6-Carboxy-5,6,7,8-tetrahydropterin + Acetaldehyde + Triphosphate (R09959, EC 4.1.2.50). Catalysed by 6-pyruvoyltetrahydropterin/6-carboxytetrahydropterin synthase: pts.
* Acetate <=> Acetyl-CoA. ATP + Acetate + CoA <=> AMP + Diphosphate + Acetyl-CoA (R00235, EC 6.2.1.1). Catalysed by acetyl-CoA synthetase: 103172082, 103179202, acss2l (103181051), 103186798.
* 2-Oxo-3-hydroxy-4-phosphobutanoate <=> O-Phospho-4-hydroxy-L-threonine. O-Phospho-4-hydroxy-L-threonine + 2-Oxoglutarate <=> 2-Oxo-3-hydroxy-4-phosphobutanoate + L-Glutamate (R05085, EC 2.6.1.52). Catalysed by phosphoserine aminotransferase: 103179542, psat1.
* Thiamin monophosphate <=> Thiamine. Thiamin monophosphate + H2O <=> Thiamine + Orthophosphate (R02135, EC 3.1.3.1, 3.1.3.2). Catalysed by alkaline phosphatase: alpl, 103184426; low molecular weight phosphotyrosine protein phosphatase: acp1 (103178977).
* Thiamine <=> Thiamin diphosphate. ATP + Thiamine <=> AMP + Thiamin diphosphate (R00619, EC 2.7.6.2). Catalysed by thiamine pyrophosphokinase: tpk1 (103187902).
* L-Tryptophan <=> Tryptamine. L-Tryptophan <=> Tryptamine + CO2 (R00685, EC 4.1.1.105, 4.1.1.28). Catalysed by aromatic-L-amino-acid/L-tryptophan decarboxylase: ddc.
* 2-trans,6-trans-Farnesal <=> Farnesoic acid. 2-trans,6-trans-Farnesal + NAD+ + H2O <=> Farnesoic acid + NADH + H+ (R08146, EC 1.2.1.3). Catalysed by aldehyde dehydrogenase (NAD+): 103184053, 103186924, aldh16a1.
* L-Threonine <=> 2-Oxobutanoate. L-Threonine <=> 2-Oxobutanoate + Ammonia (R00996, EC 4.3.1.19). Catalysed by threonine dehydratase: 103182722; L-serine/L-threonine ammonia-lyase: sdsl.
* L-Cystathionine <=> L-Cysteine. L-Cystathionine + H2O <=> L-Cysteine + Ammonia + 2-Oxobutanoate (R01001, EC 4.4.1.1). Catalysed by cystathionine gamma-lyase: cth (103189141).
* L-Tyrosine <=> Tyramine. L-Tyrosine <=> Tyramine + CO2 (R00736, EC 4.1.1.28). Catalysed by aromatic-L-amino-acid/L-tryptophan decarboxylase: ddc.
* Ammonia <=> L-Glutamine. ATP + L-Glutamate + Ammonia <=> ADP + Orthophosphate + L-Glutamine (R00253, EC 6.3.1.2). Catalysed by glutamine synthetase: 103180406, glulb (103184757).
* (2R)-3-Sulfolactate <=> 3-Sulfopyruvate. (2R)-3-Sulfolactate + NAD+ <=> 3-Sulfopyruvate + NADH + H+ (R07136, EC 1.1.1.37). Catalysed by malate dehydrogenase: 103172058, mdh1ab; malate dehydrogenase: mdh2.
* N-Acetylornithine <=> L-Ornithine. N-Acetylornithine + H2O <=> Acetate + L-Ornithine (R00669, EC 3.5.1.14). Catalysed by aminoacylase: 103176752.
* L-Aspartate <=> beta-Alanine. L-Aspartate <=> beta-Alanine + CO2 (R00489, EC 4.1.1.11, 4.1.1.15). Catalysed by glutamate decarboxylase: 103171634, 103176432, gad2; sulfinoalanine decarboxylase / aspartate 1-decarboxylase: 103176263, csad (103189933).
* (GlcNAc)2 (Man)9 (Asn)1 <=> (GlcNAc)2 (Man)8 (Asn)1. H2O + G00011 <=> D-Mannose + G10694 (R06722, EC 3.2.1.209). Catalysed by endoplasmic reticulum Man9GlcNAc2 1,2-alpha-mannosidase: 103180403.
* (GlcNAc)2 (Man)8 (Asn)1 <=> (GlcNAc)2 (Man)5 (Asn)1. G10694 + 3 H2O <=> G00012 + 3 D-Mannose (R12479, EC 3.2.1.113). Catalysed by mannosyl-oligosaccharide alpha-1,2-mannosidase: 103179580, man1a2 (103180170), man1a1 (103182593).
* Acetoacetate <=> (R)-3-Hydroxybutanoate. (R)-3-Hydroxybutanoate + NAD+ <=> Acetoacetate + NADH + H+ (R01361, EC 1.1.1.30). Catalysed by 3-hydroxybutyrate dehydrogenase: bdh1 (103181163), 103181218.
* Spermine <=> 3-Aminopropanal. Spermine + Oxygen + H2O <=> Spermidine + 3-Aminopropanal + Hydrogen peroxide (R09076, EC 1.5.3.16). Catalysed by spermine oxidase: smox (103181501).
* 3-Aminopropanal <=> beta-Alanine. 3-Aminopropanal + NAD+ + H2O <=> beta-Alanine + NADH + H+ (R00904, EC 1.2.1.3). Catalysed by aldehyde dehydrogenase (NAD+): 103184053, 103186924, aldh16a1; aldehyde dehydrogenase family 9 member A1: aldh9a1a.1; aldehyde dehydrogenase family 7 member A1: aldh7a1.
* dTDP-glucose <=> dTDP-4-oxo-6-deoxy-D-glucose. dTDP-glucose <=> dTDP-4-oxo-6-deoxy-D-glucose + H2O (R06513, EC 4.2.1.46). Catalysed by dTDP-glucose 4,6-dehydratase: 103176912.
* N-Acetyl-alpha-D-galactosamine 1-phosphate <=> UDP-N-acetyl-D-galactosamine. UTP + N-Acetyl-alpha-D-galactosamine 1-phosphate <=> Diphosphate + UDP-N-acetyl-D-galactosamine (R10183, EC 2.7.7.83). Catalysed by UDP-N-acetylglucosamine/UDP-N-acetylgalactosamine diphosphorylase: uap1, 103184673.
* Glycerone <=> Glycerone phosphate. ATP + Glycerone <=> ADP + Glycerone phosphate (R01011, EC 2.7.1.29). Catalysed by triose/dihydroxyacetone kinase / FAD-AMP lyase (cyclizing): 103191379.
* (S)-Malate <=> Pyruvate + CO2. (S)-Malate + NADP+ <=> Pyruvate + CO2 + NADPH + H+ (R00216, EC 1.1.1.40). Catalysed by malate dehydrogenase (oxaloacetate-decarboxylating)(NADP+): me1 (103178308), 103184403.
* Sulfate <=> Adenylyl sulfate. ATP + Sulfate <=> Diphosphate + Adenylyl sulfate (R00529, EC 2.7.7.4). Catalysed by 3'-phosphoadenosine 5'-phosphosulfate synthase: papss2b (103180853), papss1 (103187958).
* Adenylyl sulfate <=> 3'-Phosphoadenylyl sulfate. ATP + Adenylyl sulfate <=> ADP + 3'-Phosphoadenylyl sulfate (R00509, EC 2.7.1.25). Catalysed by 3'-phosphoadenosine 5'-phosphosulfate synthase: papss2b, papss1.
* 2,5-Dioxopentanoate <=> 2-Oxoglutarate. 2,5-Dioxopentanoate + NADP+ + H2O <=> 2-Oxoglutarate + NADPH + H+ (R00264, EC 1.2.1.3). Catalysed by aldehyde dehydrogenase (NAD+): 103184053, 103186924, aldh16a1.
* Phenylpyruvate <=> L-Phenylalanine. L-Phenylalanine + 2-Oxoglutarate <=> Phenylpyruvate + L-Glutamate (R00694, EC 2.6.1.1, 2.6.1.5). Catalysed by tyrosine aminotransferase: tat; aspartate aminotransferase, cytoplasmic: got1; aspartate aminotransferase, mitochondrial: got2a.
* D-Mannose 6-phosphate <=> 3-Deoxy-D-glycero-D-galacto-non-2-ulopyranosonate 9-phosphate. Phosphoenolpyruvate + D-Mannose 6-phosphate + H2O <=> 3-Deoxy-D-glycero-D-galacto-non-2-ulopyranosonate 9-phosphate + Orthophosphate (R11439, EC 2.5.1.132). Catalysed by sialic acid synthase: nansa, 103177633.
* 3-Deoxy-D-glycero-D-galacto-non-2-ulopyranosonate <=> CMP-3-deoxy-D-glycero-D-galacto-non-2-ulopyranosonate. CTP + 3-Deoxy-D-glycero-D-galacto-non-2-ulopyranosonate <=> Diphosphate + CMP-3-deoxy-D-glycero-D-galacto-non-2-ulopyranosonate (R11441, EC 2.7.7.92). Catalysed by N-acylneuraminate/3-deoxy-D-glycero-D-galacto-nononate cytidylyltransferase: cmasa.
* UDP-glucuronate <=> UDP-D-xylose. UDP-glucuronate <=> UDP-D-xylose + CO2 (R01384, EC 4.1.1.35). Catalysed by UDP-glucuronate decarboxylase: uxs1 (103172247).
* N-Acetyl-D-glucosamine <=> N-Acetyl-D-glucosamine 6-phosphate. ATP + N-Acetyl-D-glucosamine <=> ADP + N-Acetyl-D-glucosamine 6-phosphate (R01201, EC 2.7.1.59). Catalysed by N-acetylglucosamine kinase: nagk (103187258).
* L-Ornithine <=> Putrescine. L-Ornithine <=> Putrescine + CO2 (R00670, EC 4.1.1.17). Catalysed by ornithine decarboxylase: odc1 (103180949).
* Sphingosine 1-phosphate <=> Ethanolamine phosphate. Sphingosine 1-phosphate <=> Ethanolamine phosphate + Hexadecenal (R06516, EC 4.1.2.27). Catalysed by sphinganine-1-phosphate aldolase: sgpl1 (103181428).
* Lc3Cer <=> Paragloboside. UDP-D-galactose + Lc3Cer <=> UDP + Paragloboside (R05977, EC 2.4.1.275, 2.4.1.-). Catalysed by beta-1,4-galactosyltransferase 1: b4galt1l; beta-1,4-galactosyltransferase 2: 103181973, b4galt2; beta-1,4-galactosyltransferase 3: 103184325; beta-1,4-galactosyltransferase 4: b4galt4 (103185094).
* Hexadecanoic acid <=> Palmitoyl-CoA. ATP + Hexadecanoic acid + CoA <=> AMP + Palmitoyl-CoA + Diphosphate (R01280, EC 6.2.1.3). Catalysed by long-chain-fatty-acid---CoA ligase: 103175318, acsl1a (103178211), acsl4a (103178869), 103183672, acsl5 (103186542); long-chain-fatty-acid---CoA ligase: 103181008, 103181022, acsbg2 (103183485).
